Mycolic acid biosynthesis - Streptococcus pyogenes A20 (serotype M1)
KEGG pathway spya00074
Organism: Streptococcus pyogenes A20 (serotype M1) (Prokaryotes > Bacteria > Bacilli > Streptococcus)
The steps and any description are KEGG's general ones. This genome's genes are matched to them by orthology.
Class: Metabolism > Lipid metabolism

## Reactions
Malonyl-CoA + Acyl-carrier protein => Malonyl-[acyl-carrier protein]. Malonyl-CoA + Acyl-carrier protein <=> CoA + Malonyl-[acyl-carrier protein] (R01626, EC 2.3.1.39). Catalysed by [acyl-carrier-protein] S-malonyltransferase: fabD (A20_1540c).
Apo-[acyl-carrier protein] => Acyl-carrier protein. CoA + Apo-[acyl-carrier protein] <=> Adenosine 3',5'-bisphosphate + Acyl-carrier protein (R01625, EC 2.7.8.7). Catalysed by holo-[acyl-carrier protein] synthase: acpS (A20_1583c).
